One subsystem of modelKMX_SOD (edkerk/pcSecYeastSpecies), a genome-scale metabolic model of an organism or community that the file does not name: 21468 reactions and 269 genes (part 40 of 97).
The model file names no subsystems; reactions are grouped by the subsystem or pathway that their identifiers have in BiGG, VMH, KEGG or MetaCyc, so a group may be only a fragment of its pathway.

6731. KLMA 10009 M8 GNG G4 mature LDSV Arf1p Sec3p Sec5p Sec6p Sec8p Sec10p Sec15p Exo70p Exo84p Sec4p Chc1p Clc1p
   H2O [cytoplasm] + GTP [cytoplasm] + KLMA 10009 M8 GNG G4 mature[Golgi] [Golgi] => H+ [cytoplasm] + phosphate [cytoplasm] + GDP [cytoplasm] + KLMA_10009_folding [cell envelope]

6732. r_1415_9_fwd_complex_formation
   KLMA_10009_folding [cell envelope] => r 1415 9 fwd complex [cytoplasm]

6733. r_1415_9_rvs_complex_formation
   KLMA_10009_folding [cell envelope] => r 1415 9 rvs complex [cytoplasm]

6734. r_1425_6_fwd_complex_formation
   KLMA_10009_folding [cell envelope] => r 1425 6 fwd complex [cytoplasm]

6735. r_1425_6_rvs_complex_formation
   KLMA_10009_folding [cell envelope] => r 1425 6 rvs complex [cytoplasm]

6736. r_1435_9_fwd_complex_formation
   KLMA_10009_folding [cell envelope] => r 1435 9 fwd complex [cytoplasm]

6737. r_1435_9_rvs_complex_formation
   KLMA_10009_folding [cell envelope] => r 1435 9 rvs complex [cytoplasm]

6738. r_1436_9_fwd_complex_formation
   KLMA_10009_folding [cell envelope] => r 1436 9 fwd complex [cytoplasm]

6739. r_1436_9_rvs_complex_formation
   KLMA_10009_folding [cell envelope] => r 1436 9 rvs complex [cytoplasm]

6740. r_1441_9_fwd_complex_formation
   KLMA_10009_folding [cell envelope] => r 1441 9 fwd complex [cytoplasm]

6741. r_1441_9_rvs_complex_formation
   KLMA_10009_folding [cell envelope] => r 1441 9 rvs complex [cytoplasm]

6742. r_1452_6_fwd_complex_formation
   KLMA_10009_folding [cell envelope] => r 1452 6 fwd complex [cytoplasm]

6743. r_1452_6_rvs_complex_formation
   KLMA_10009_folding [cell envelope] => r 1452 6 rvs complex [cytoplasm]

6744. r_1453_9_fwd_complex_formation
   KLMA_10009_folding [cell envelope] => r 1453 9 fwd complex [cytoplasm]

6745. r_1453_9_rvs_complex_formation
   KLMA_10009_folding [cell envelope] => r 1453 9 rvs complex [cytoplasm]

6746. r_1455_5_fwd_complex_formation
   KLMA_10009_folding [cell envelope] => r 1455 5 fwd complex [cytoplasm]

6747. r_1455_5_rvs_complex_formation
   KLMA_10009_folding [cell envelope] => r 1455 5 rvs complex [cytoplasm]

6748. r_1457_5_fwd_complex_formation
   KLMA_10009_folding [cell envelope] => r 1457 5 fwd complex [cytoplasm]

6749. r_1457_5_rvs_complex_formation
   KLMA_10009_folding [cell envelope] => r 1457 5 rvs complex [cytoplasm]

6750. r_1458_9_fwd_complex_formation
   KLMA_10009_folding [cell envelope] => r 1458 9 fwd complex [cytoplasm]

6751. r_1458_9_rvs_complex_formation
   KLMA_10009_folding [cell envelope] => r 1458 9 rvs complex [cytoplasm]

6752. r_1459_9_fwd_complex_formation
   KLMA_10009_folding [cell envelope] => r 1459 9 fwd complex [cytoplasm]

6753. r_1459_9_rvs_complex_formation
   KLMA_10009_folding [cell envelope] => r 1459 9 rvs complex [cytoplasm]

6754. r_1460_10_fwd_complex_formation
   KLMA_10009_folding [cell envelope] => r 1460 10 fwd complex [cytoplasm]

6755. r_1460_10_rvs_complex_formation
   KLMA_10009_folding [cell envelope] => r 1460 10 rvs complex [cytoplasm]

6756. r_1464_10_fwd_complex_formation
   KLMA_10009_folding [cell envelope] => r 1464 10 fwd complex [cytoplasm]

6757. r_1464_10_rvs_complex_formation
   KLMA_10009_folding [cell envelope] => r 1464 10 rvs complex [cytoplasm]

6758. r_1465_9_fwd_complex_formation
   KLMA_10009_folding [cell envelope] => r 1465 9 fwd complex [cytoplasm]

6759. r_1465_9_rvs_complex_formation
   KLMA_10009_folding [cell envelope] => r 1465 9 rvs complex [cytoplasm]

6760. r_1467_6_fwd_complex_formation
   KLMA_10009_folding [cell envelope] => r 1467 6 fwd complex [cytoplasm]

6761. r_1467_6_rvs_complex_formation
   KLMA_10009_folding [cell envelope] => r 1467 6 rvs complex [cytoplasm]

6762. r_1468_9_fwd_complex_formation
   KLMA_10009_folding [cell envelope] => r 1468 9 fwd complex [cytoplasm]

6763. r_1468_9_rvs_complex_formation
   KLMA_10009_folding [cell envelope] => r 1468 9 rvs complex [cytoplasm]

6764. r_1469_9_fwd_complex_formation
   KLMA_10009_folding [cell envelope] => r 1469 9 fwd complex [cytoplasm]

6765. r_1469_9_rvs_complex_formation
   KLMA_10009_folding [cell envelope] => r 1469 9 rvs complex [cytoplasm]

6766. r_1471_9_fwd_complex_formation
   KLMA_10009_folding [cell envelope] => r 1471 9 fwd complex [cytoplasm]

6767. r_1471_9_rvs_complex_formation
   KLMA_10009_folding [cell envelope] => r 1471 9 rvs complex [cytoplasm]

6768. r_1472_9_fwd_complex_formation
   KLMA_10009_folding [cell envelope] => r 1472 9 fwd complex [cytoplasm]

6769. r_1472_9_rvs_complex_formation
   KLMA_10009_folding [cell envelope] => r 1472 9 rvs complex [cytoplasm]

6770. r_1473_9_fwd_complex_formation
   KLMA_10009_folding [cell envelope] => r 1473 9 fwd complex [cytoplasm]

6771. r_1473_9_rvs_complex_formation
   KLMA_10009_folding [cell envelope] => r 1473 9 rvs complex [cytoplasm]

6772. r_1474_9_fwd_complex_formation
   KLMA_10009_folding [cell envelope] => r 1474 9 fwd complex [cytoplasm]

6773. r_1474_9_rvs_complex_formation
   KLMA_10009_folding [cell envelope] => r 1474 9 rvs complex [cytoplasm]

6774. r_1475_9_fwd_complex_formation
   KLMA_10009_folding [cell envelope] => r 1475 9 fwd complex [cytoplasm]

6775. r_1475_9_rvs_complex_formation
   KLMA_10009_folding [cell envelope] => r 1475 9 rvs complex [cytoplasm]

6776. r_1478_9_fwd_complex_formation
   KLMA_10009_folding [cell envelope] => r 1478 9 fwd complex [cytoplasm]

6777. r_1478_9_rvs_complex_formation
   KLMA_10009_folding [cell envelope] => r 1478 9 rvs complex [cytoplasm]

6778. r_1479_9_fwd_complex_formation
   KLMA_10009_folding [cell envelope] => r 1479 9 fwd complex [cytoplasm]

6779. r_1479_9_rvs_complex_formation
   KLMA_10009_folding [cell envelope] => r 1479 9 rvs complex [cytoplasm]

6780. r_1489_9_complex_formation
   KLMA_10009_folding [cell envelope] => r 1489 9 complex [cytoplasm]

6781. r_1490_11_fwd_complex_formation
   KLMA_10009_folding [cell envelope] => r 1490 11 fwd complex [cytoplasm]

6782. KLMA_10010_Post_translation_PSTA_sec_BIP_NEFS_complex
   15 ATP [cytoplasm] + 15 H2O [cytoplasm] + KLMA 10010 translocate 3 [cytoplasm] => 15 H+ [cytoplasm] + 15 ADP [cytoplasm] + 15 phosphate [cytoplasm] + KLMA_10010 [endoplasmic reticulum]

6783. KLMA_10010_Survaliancecplx formation of misfoled protein_Yos9p_Hrd1p_Hrd3p
   8 Ubiquitin for Transfer [cytoplasm] + KLMA_10010_misf_G5 [endoplasmic reticulum] => 8 Ubiquitin [cytoplasm] + KLMA 10010 misf G6 [cytoplasm]

6784. KLMA 10010 mature LDSV Arf1p Sec3p Sec5p Sec6p Sec8p Sec10p Sec15p Exo70p Exo84p Sec4p Chc1p Clc1p
   H2O [cytoplasm] + GTP [cytoplasm] + KLMA 10010 mature[Golgi] [Golgi] => H+ [cytoplasm] + phosphate [cytoplasm] + GDP [cytoplasm] + KLMA_10010_folding [cell envelope]

6785. r_1414_3_fwd_complex_formation
   KLMA_10010_folding [cell envelope] => r 1414 3 fwd complex [cytoplasm]

6786. r_1414_3_rvs_complex_formation
   KLMA_10010_folding [cell envelope] => r 1414 3 rvs complex [cytoplasm]

6787. r_1415_4_fwd_complex_formation
   KLMA_10010_folding [cell envelope] => r 1415 4 fwd complex [cytoplasm]

6788. r_1415_4_rvs_complex_formation
   KLMA_10010_folding [cell envelope] => r 1415 4 rvs complex [cytoplasm]

6789. r_1435_4_fwd_complex_formation
   KLMA_10010_folding [cell envelope] => r 1435 4 fwd complex [cytoplasm]

6790. r_1435_4_rvs_complex_formation
   KLMA_10010_folding [cell envelope] => r 1435 4 rvs complex [cytoplasm]

6791. r_1436_4_fwd_complex_formation
   KLMA_10010_folding [cell envelope] => r 1436 4 fwd complex [cytoplasm]

6792. r_1436_4_rvs_complex_formation
   KLMA_10010_folding [cell envelope] => r 1436 4 rvs complex [cytoplasm]

6793. r_1441_4_fwd_complex_formation
   KLMA_10010_folding [cell envelope] => r 1441 4 fwd complex [cytoplasm]

6794. r_1441_4_rvs_complex_formation
   KLMA_10010_folding [cell envelope] => r 1441 4 rvs complex [cytoplasm]

6795. r_1447_3_fwd_complex_formation
   KLMA_10010_folding [cell envelope] => r 1447 3 fwd complex [cytoplasm]

6796. r_1447_3_rvs_complex_formation
   KLMA_10010_folding [cell envelope] => r 1447 3 rvs complex [cytoplasm]

6797. r_1459_4_fwd_complex_formation
   KLMA_10010_folding [cell envelope] => r 1459 4 fwd complex [cytoplasm]

6798. r_1459_4_rvs_complex_formation
   KLMA_10010_folding [cell envelope] => r 1459 4 rvs complex [cytoplasm]

6799. r_1460_5_fwd_complex_formation
   KLMA_10010_folding [cell envelope] => r 1460 5 fwd complex [cytoplasm]

6800. r_1460_5_rvs_complex_formation
   KLMA_10010_folding [cell envelope] => r 1460 5 rvs complex [cytoplasm]

6801. r_1471_4_fwd_complex_formation
   KLMA_10010_folding [cell envelope] => r 1471 4 fwd complex [cytoplasm]

6802. r_1471_4_rvs_complex_formation
   KLMA_10010_folding [cell envelope] => r 1471 4 rvs complex [cytoplasm]

6803. r_1472_4_fwd_complex_formation
   KLMA_10010_folding [cell envelope] => r 1472 4 fwd complex [cytoplasm]

6804. r_1472_4_rvs_complex_formation
   KLMA_10010_folding [cell envelope] => r 1472 4 rvs complex [cytoplasm]

6805. r_1479_4_fwd_complex_formation
   KLMA_10010_folding [cell envelope] => r 1479 4 fwd complex [cytoplasm]

6806. r_1479_4_rvs_complex_formation
   KLMA_10010_folding [cell envelope] => r 1479 4 rvs complex [cytoplasm]

6807. r_1489_4_complex_formation
   KLMA_10010_folding [cell envelope] => r 1489 4 complex [cytoplasm]

6808. r_1490_5_fwd_complex_formation
   KLMA_10010_folding [cell envelope] => r 1490 5 fwd complex [cytoplasm]

6809. r_1490_5_rvs_complex_formation
   KLMA_10010_folding [cell envelope] => r 1490 5 rvs complex [cytoplasm]

6810. r_1492_3_fwd_complex_formation
   KLMA_10010_folding [cell envelope] => r 1492 3 fwd complex [cytoplasm]

6811. r_1492_3_rvs_complex_formation
   KLMA_10010_folding [cell envelope] => r 1492 3 rvs complex [cytoplasm]

6812. r_1493_4_fwd_complex_formation
   KLMA_10010_folding [cell envelope] => r 1493 4 fwd complex [cytoplasm]

6813. r_1493_4_rvs_complex_formation
   KLMA_10010_folding [cell envelope] => r 1493 4 rvs complex [cytoplasm]

6814. r_1494_4_fwd_complex_formation
   KLMA_10010_folding [cell envelope] => r 1494 4 fwd complex [cytoplasm]

6815. r_1494_4_rvs_complex_formation
   KLMA_10010_folding [cell envelope] => r 1494 4 rvs complex [cytoplasm]

6816. r_1584_3_fwd_complex_formation
   KLMA_10010_folding [cell envelope] => r 1584 3 fwd complex [cytoplasm]

6817. r_1584_3_rvs_complex_formation
   KLMA_10010_folding [cell envelope] => r 1584 3 rvs complex [cytoplasm]

6818. r_1643_3_fwd_complex_formation
   KLMA_10010_folding [cell envelope] => r 1643 3 fwd complex [cytoplasm]

6819. r_1643_3_rvs_complex_formation
   KLMA_10010_folding [cell envelope] => r 1643 3 rvs complex [cytoplasm]

6820. r_1644_3_fwd_complex_formation
   KLMA_10010_folding [cell envelope] => r 1644 3 fwd complex [cytoplasm]

6821. r_1644_3_rvs_complex_formation
   KLMA_10010_folding [cell envelope] => r 1644 3 rvs complex [cytoplasm]

6822. r_1658_3_fwd_complex_formation
   KLMA_10010_folding [cell envelope] => r 1658 3 fwd complex [cytoplasm]

6823. r_1658_3_rvs_complex_formation
   KLMA_10010_folding [cell envelope] => r 1658 3 rvs complex [cytoplasm]

6824. r_1661_3_fwd_complex_formation
   KLMA_10010_folding [cell envelope] => r 1661 3 fwd complex [cytoplasm]

6825. r_1661_3_rvs_complex_formation
   KLMA_10010_folding [cell envelope] => r 1661 3 rvs complex [cytoplasm]

6826. r_1666_3_fwd_complex_formation
   KLMA_10010_folding [cell envelope] => r 1666 3 fwd complex [cytoplasm]

6827. r_1666_3_rvs_complex_formation
   KLMA_10010_folding [cell envelope] => r 1666 3 rvs complex [cytoplasm]

6828. KLMA_10024 Signal peptidase
   H2O [cytoplasm] + KLMA 10024 translocate 3 [cytoplasm] => KLMA_10024 [endoplasmic reticulum] + KLMA_10024_sp [endoplasmic reticulum]

6829. KLMA_10024_export sp to cytosol
   KLMA_10024_sp [endoplasmic reticulum] => KLMA 10024 sp [cytoplasm]

6830. KLMA_10024_Survaliancecplx formation of misfoled protein_Yos9p_Hrd1p_Hrd3p
   8 Ubiquitin for Transfer [cytoplasm] + KLMA_10024_misf_G5 [endoplasmic reticulum] => 8 Ubiquitin [cytoplasm] + KLMA 10024 misf G6 [cytoplasm]

6831. KLMA 10024 mature transportFromGolgiToOthercompartment
   KLMA 10024 mature[Golgi] [Golgi] => KLMA_10024_folding [mitochondrial membrane]

6832. r_0177_5_complex_formation
   KLMA_10024_folding [mitochondrial membrane] => r 0177 5 complex [cytoplasm]

6833. KLMA_10032 Signal peptidase
   H2O [cytoplasm] + KLMA 10032 translocate 3 [cytoplasm] => KLMA_10032 [endoplasmic reticulum] + KLMA_10032_sp [endoplasmic reticulum]

6834. KLMA_10032_export sp to cytosol
   KLMA_10032_sp [endoplasmic reticulum] => KLMA 10032 sp [cytoplasm]

6835. KLMA 10032 GPI G6 M9 ERADM sec Sbh1p Sss1p Ssh1p Cdc48p Ubx2p Ufd1p Npl4p complex
   8 Ubiquitin for Transfer [cytoplasm] + KLMA_10032_GPI_G6_M9_misf_G5 [endoplasmic reticulum] => 8 Ubiquitin [cytoplasm] + KLMA 10032 GPI G6 M9 misf G6 [cytoplasm]

6836. KLMA 10032 GPI G6 M9 ERAD sec Dsk2p Rad23p Png1p Uba1p complex
   KLMA 10032 GPI G6 M9 misf G6 [cytoplasm] => 12 N-acetyl-alpha-D-glucosamine 1-phosphate [cytoplasm] + 42 D-mannose [endoplasmic reticulum] + KLMA 10032 misfolding [cytoplasm]

6837. KLMA 10032 GPI G6 M8 GNG G4 mature GLER COPI formation Arf1p Gea1p Gea2p Rer1p Erd2p Cop1p Sec26p Sec27p Sec21p Ret2p Sec28p Ret3p
   2 H2O [cytoplasm] + 2 GTP [cytoplasm] + KLMA 10032 GPI G6 M8 GNG G4 mature[Golgi] [Golgi] => 2 H+ [cytoplasm] + 2 phosphate [cytoplasm] + 2 GDP [cytoplasm] + KLMA 10032 GPI G6 M8 GNG G4 mature COPI G1 [cytoplasm]

6838. KLMA 10032 GPI G6 M8 GNG G4 mature GLER COPI uncoating and fission Rer1p Ret2p Cop1p Sec27p Sec21p Bet1p
   KLMA 10032 GPI G6 M8 GNG G4 mature COPI G1 [cytoplasm] => KLMA_10032_mature [endoplasmic reticulum]

6839. KLMA_10032_GPI_G6_M8_GNG_G4_mature_GLER3_final demand
   KLMA_10032_mature [endoplasmic reticulum] => KLMA_10032_folding [endoplasmic reticulum membrane]

6840. r_0921_2_complex_formation
   KLMA_10032_folding [endoplasmic reticulum membrane] => r 0921 2 complex [cytoplasm]

6841. KLMA_10053 Signal peptidase
   H2O [cytoplasm] + KLMA 10053 translocate 3 [cytoplasm] => KLMA_10053 [endoplasmic reticulum] + KLMA_10053_sp [endoplasmic reticulum]

6842. KLMA_10053_export sp to cytosol
   KLMA_10053_sp [endoplasmic reticulum] => KLMA 10053 sp [cytoplasm]

6843. KLMA_10053_M9_Survaliancecplx formation of misfoled protein_Yos9p_Hrd1p_Hrd3p
   8 Ubiquitin for Transfer [cytoplasm] + KLMA_10053_M9_misf_G5 [endoplasmic reticulum] => 8 Ubiquitin [cytoplasm] + KLMA 10053 M9 misf G6 [cytoplasm]

6844. KLMA 10053 M9 ERAD sec Dsk2p Rad23p Png1p Uba1p complex
   KLMA 10053 M9 misf G6 [cytoplasm] => 6 N-acetyl-alpha-D-glucosamine 1-phosphate [cytoplasm] + 21 D-mannose [endoplasmic reticulum] + KLMA 10053 misfolding [cytoplasm]

6845. KLMA 10053 M8 GNG G4 mature LDSV Arf1p Sec3p Sec5p Sec6p Sec8p Sec10p Sec15p Exo70p Exo84p Sec4p Chc1p Clc1p
   H2O [cytoplasm] + GTP [cytoplasm] + KLMA 10053 M8 GNG G4 mature[Golgi] [Golgi] => H+ [cytoplasm] + phosphate [cytoplasm] + GDP [cytoplasm] + KLMA_10053_folding [cell envelope]

6846. r_1660_fwd_complex_formation
   KLMA_10053_folding [cell envelope] => r 1660 fwd complex [cytoplasm]

6847. r_1660_rvs_complex_formation
   KLMA_10053_folding [cell envelope] => r 1660 rvs complex [cytoplasm]

6848. KLMA_10071_Post_translation_PSTA_sec_BIP_NEFS_complex
   15 ATP [cytoplasm] + 15 H2O [cytoplasm] + KLMA 10071 translocate 3 [cytoplasm] => 15 H+ [cytoplasm] + 15 ADP [cytoplasm] + 15 phosphate [cytoplasm] + KLMA_10071 [endoplasmic reticulum]

6849. KLMA_10071_Survaliancecplx formation of misfoled protein_Yos9p_Hrd1p_Hrd3p
   8 Ubiquitin for Transfer [cytoplasm] + KLMA_10071_misf_G5 [endoplasmic reticulum] => 8 Ubiquitin [cytoplasm] + KLMA 10071 misf G6 [cytoplasm]

6850. KLMA 10071 mature LDSV Arf1p Sec3p Sec5p Sec6p Sec8p Sec10p Sec15p Exo70p Exo84p Sec4p Chc1p Clc1p
   H2O [cytoplasm] + GTP [cytoplasm] + KLMA 10071 mature[Golgi] [Golgi] => H+ [cytoplasm] + phosphate [cytoplasm] + GDP [cytoplasm] + KLMA_10071_folding [cell envelope]

6851. r_1318_15_complex_formation
   KLMA_10071_folding [cell envelope] => r 1318 15 complex [cytoplasm]

6852. r_1319_15_fwd_complex_formation
   KLMA_10071_folding [cell envelope] => r 1319 15 fwd complex [cytoplasm]

6853. r_1319_15_rvs_complex_formation
   KLMA_10071_folding [cell envelope] => r 1319 15 rvs complex [cytoplasm]

6854. r_1322_7_complex_formation
   KLMA_10071_folding [cell envelope] => r 1322 7 complex [cytoplasm]

6855. r_1327_15_complex_formation
   KLMA_10071_folding [cell envelope] => r 1327 15 complex [cytoplasm]

6856. r_1330_15_complex_formation
   KLMA_10071_folding [cell envelope] => r 1330 15 complex [cytoplasm]

6857. r_1332_10_complex_formation
   KLMA_10071_folding [cell envelope] => r 1332 10 complex [cytoplasm]

6858. r_1340_7_complex_formation
   KLMA_10071_folding [cell envelope] => r 1340 7 complex [cytoplasm]

6859. r_1342_15_complex_formation
   KLMA_10071_folding [cell envelope] => r 1342 15 complex [cytoplasm]

6860. r_1345_10_complex_formation
   KLMA_10071_folding [cell envelope] => r 1345 10 complex [cytoplasm]

6861. r_1346_4_fwd_complex_formation
   KLMA_10071_folding [cell envelope] => r 1346 4 fwd complex [cytoplasm]

6862. r_1346_4_rvs_complex_formation
   KLMA_10071_folding [cell envelope] => r 1346 4 rvs complex [cytoplasm]

6863. r_1354_15_complex_formation
   KLMA_10071_folding [cell envelope] => r 1354 15 complex [cytoplasm]

6864. r_1356_13_complex_formation
   KLMA_10071_folding [cell envelope] => r 1356 13 complex [cytoplasm]

6865. r_1357_16_complex_formation
   KLMA_10071_folding [cell envelope] => r 1357 16 complex [cytoplasm]

6866. r_1359_7_complex_formation
   KLMA_10071_folding [cell envelope] => r 1359 7 complex [cytoplasm]

6867. r_1361_15_complex_formation
   KLMA_10071_folding [cell envelope] => r 1361 15 complex [cytoplasm]

6868. r_1362_10_complex_formation
   KLMA_10071_folding [cell envelope] => r 1362 10 complex [cytoplasm]

6869. r_1363_16_complex_formation
   KLMA_10071_folding [cell envelope] => r 1363 16 complex [cytoplasm]

6870. r_1364_15_complex_formation
   KLMA_10071_folding [cell envelope] => r 1364 15 complex [cytoplasm]

6871. r_1365_15_complex_formation
   KLMA_10071_folding [cell envelope] => r 1365 15 complex [cytoplasm]

6872. r_1367_16_complex_formation
   KLMA_10071_folding [cell envelope] => r 1367 16 complex [cytoplasm]

6873. r_1368_13_complex_formation
   KLMA_10071_folding [cell envelope] => r 1368 13 complex [cytoplasm]

6874. r_1369_15_complex_formation
   KLMA_10071_folding [cell envelope] => r 1369 15 complex [cytoplasm]

6875. r_1370_7_complex_formation
   KLMA_10071_folding [cell envelope] => r 1370 7 complex [cytoplasm]

6876. r_1371_15_complex_formation
   KLMA_10071_folding [cell envelope] => r 1371 15 complex [cytoplasm]

6877. r_1373_15_complex_formation
   KLMA_10071_folding [cell envelope] => r 1373 15 complex [cytoplasm]

6878. r_1374_15_complex_formation
   KLMA_10071_folding [cell envelope] => r 1374 15 complex [cytoplasm]

6879. r_1375_15_complex_formation
   KLMA_10071_folding [cell envelope] => r 1375 15 complex [cytoplasm]

6880. r_1376_15_complex_formation
   KLMA_10071_folding [cell envelope] => r 1376 15 complex [cytoplasm]

6881. r_1377_16_complex_formation
   KLMA_10071_folding [cell envelope] => r 1377 16 complex [cytoplasm]

6882. r_1378_16_complex_formation
   KLMA_10071_folding [cell envelope] => r 1378 16 complex [cytoplasm]

6883. r_1379_15_complex_formation
   KLMA_10071_folding [cell envelope] => r 1379 15 complex [cytoplasm]

6884. r_1401_15_complex_formation
   KLMA_10071_folding [cell envelope] => r 1401 15 complex [cytoplasm]

6885. r_1402_15_complex_formation
   KLMA_10071_folding [cell envelope] => r 1402 15 complex [cytoplasm]

6886. r_1403_15_complex_formation
   KLMA_10071_folding [cell envelope] => r 1403 15 complex [cytoplasm]

6887. r_1420_3_fwd_complex_formation
   KLMA_10071_folding [cell envelope] => r 1420 3 fwd complex [cytoplasm]

6888. r_1420_3_rvs_complex_formation
   KLMA_10071_folding [cell envelope] => r 1420 3 rvs complex [cytoplasm]

6889. r_1422_3_fwd_complex_formation
   KLMA_10071_folding [cell envelope] => r 1422 3 fwd complex [cytoplasm]

6890. r_1422_3_rvs_complex_formation
   KLMA_10071_folding [cell envelope] => r 1422 3 rvs complex [cytoplasm]

6891. r_1451_6_fwd_complex_formation
   KLMA_10071_folding [cell envelope] => r 1451 6 fwd complex [cytoplasm]

6892. r_1451_6_rvs_complex_formation
   KLMA_10071_folding [cell envelope] => r 1451 6 rvs complex [cytoplasm]

6893. r_1453_6_fwd_complex_formation
   KLMA_10071_folding [cell envelope] => r 1453 6 fwd complex [cytoplasm]

6894. r_1453_6_rvs_complex_formation
   KLMA_10071_folding [cell envelope] => r 1453 6 rvs complex [cytoplasm]

6895. r_1458_6_fwd_complex_formation
   KLMA_10071_folding [cell envelope] => r 1458 6 fwd complex [cytoplasm]

6896. r_1458_6_rvs_complex_formation
   KLMA_10071_folding [cell envelope] => r 1458 6 rvs complex [cytoplasm]

6897. r_1462_4_fwd_complex_formation
   KLMA_10071_folding [cell envelope] => r 1462 4 fwd complex [cytoplasm]

6898. r_1462_4_rvs_complex_formation
   KLMA_10071_folding [cell envelope] => r 1462 4 rvs complex [cytoplasm]

6899. r_1463_4_fwd_complex_formation
   KLMA_10071_folding [cell envelope] => r 1463 4 fwd complex [cytoplasm]

6900. r_1463_4_rvs_complex_formation
   KLMA_10071_folding [cell envelope] => r 1463 4 rvs complex [cytoplasm]

6901. KLMA_10078 Signal peptidase
   H2O [cytoplasm] + KLMA 10078 translocate 3 [cytoplasm] => KLMA_10078 [endoplasmic reticulum] + KLMA_10078_sp [endoplasmic reticulum]

6902. KLMA_10078_OG_EROG_Pmt2p_Pmt5p_Pmt1p_Pmt6p_Pmt4p_Pmt3p_complex ER O-glycosylation
   2 dolichyl D-mannosyl phosphate [endoplasmic reticulum] + KLMA_10078 [endoplasmic reticulum] => 2 dolichyl phosphate[endoplasmic reticulum] + KLMA_10078_OG_M1 [endoplasmic reticulum]

6903. KLMA_10078_export sp to cytosol
   KLMA_10078_sp [endoplasmic reticulum] => KLMA 10078 sp [cytoplasm]

6904. KLMA_10078_OG_M1_M9_Survaliancecplx formation of misfoled protein_Yos9p_Hrd1p_Hrd3p
   8 Ubiquitin for Transfer [cytoplasm] + KLMA_10078_OG_M1_M9_misf_G5 [endoplasmic reticulum] => 8 Ubiquitin [cytoplasm] + KLMA 10078 OG M1 M9 misf G6 [cytoplasm]

6905. KLMA 10078 OG M1 M9 ERAD sec Dsk2p Rad23p Png1p Uba1p complex
   KLMA 10078 OG M1 M9 misf G6 [cytoplasm] => 4 N-acetyl-alpha-D-glucosamine 1-phosphate [cytoplasm] + 16 D-mannose [endoplasmic reticulum] + KLMA 10078 misfolding [cytoplasm]

6906. KLMA 10078 OG M1 M8 GNG G4 GOG G2 mature LDSV Arf1p Sec3p Sec5p Sec6p Sec8p Sec10p Sec15p Exo70p Exo84p Sec4p Chc1p Clc1p
   H2O [cytoplasm] + GTP [cytoplasm] + KLMA 10078 OG M1 M8 GNG G4 GOG G2 mature[Golgi] [Golgi] => H+ [cytoplasm] + phosphate [cytoplasm] + GDP [cytoplasm] + KLMA_10078_folding [cell envelope]

6907. r_0404_3_complex_formation
   KLMA_10078_folding [cell envelope] => r 0404 3 complex [cytoplasm]

6908. r_0405_2_complex_formation
   KLMA_10078_folding [cell envelope] => r 0405 2 complex [cytoplasm]

6909. r_0406_2_complex_formation
   KLMA_10078_folding [cell envelope] => r 0406 2 complex [cytoplasm]

6910. KLMA_10089_Post_translation_PSTA_sec_BIP_NEFS_complex
   17 ATP [cytoplasm] + 17 H2O [cytoplasm] + KLMA 10089 translocate 3 [cytoplasm] => 17 H+ [cytoplasm] + 17 ADP [cytoplasm] + 17 phosphate [cytoplasm] + KLMA_10089 [endoplasmic reticulum]

6911. KLMA_10089_Survaliancecplx formation of misfoled protein_Yos9p_Hrd1p_Hrd3p
   8 Ubiquitin for Transfer [cytoplasm] + KLMA_10089_misf_G5 [endoplasmic reticulum] => 8 Ubiquitin [cytoplasm] + KLMA 10089 misf G6 [cytoplasm]

6912. KLMA 10089 mature LDSV Arf1p Sec3p Sec5p Sec6p Sec8p Sec10p Sec15p Exo70p Exo84p Sec4p Chc1p Clc1p
   H2O [cytoplasm] + GTP [cytoplasm] + KLMA 10089 mature[Golgi] [Golgi] => H+ [cytoplasm] + phosphate [cytoplasm] + GDP [cytoplasm] + KLMA_10089_folding [cell envelope]

6913. r_1218_1_complex_formation
   KLMA_10089_folding [cell envelope] => r 1218 1 complex [cytoplasm]

6914. r_1241_2_complex_formation
   KLMA_10089_folding [cell envelope] => r 1241 2 complex [cytoplasm]

6915. r_1243_3_complex_formation
   KLMA_10089_folding [cell envelope] => r 1243 3 complex [cytoplasm]

6916. r_1256_4_complex_formation
   KLMA_10089_folding [cell envelope] => r 1256 4 complex [cytoplasm]

6917. r_1296_1_complex_formation
   KLMA_10089_folding [cell envelope] => r 1296 1 complex [cytoplasm]

6918. r_1297_3_complex_formation
   KLMA_10089_folding [cell envelope] => r 1297 3 complex [cytoplasm]

6919. Importing KLMA_10102 into vm
   KLMA 10102 peptide [cytoplasm] => KLMA_10102_peptide [vacuolar membrane]

6920. export KLMA_10102 subunit from vm
   KLMA_10102_subunit [vacuolar membrane] => KLMA 10102 subunit [cytoplasm]

6921. KLMA_10106_Post_translation_PSTA_sec_BIP_NEFS_complex
   15 ATP [cytoplasm] + 15 H2O [cytoplasm] + KLMA 10106 translocate 3 [cytoplasm] => 15 H+ [cytoplasm] + 15 ADP [cytoplasm] + 15 phosphate [cytoplasm] + KLMA_10106 [endoplasmic reticulum]

6922. KLMA_10106_Survaliancecplx formation of misfoled protein_Yos9p_Hrd1p_Hrd3p
   8 Ubiquitin for Transfer [cytoplasm] + KLMA_10106_misf_G5 [endoplasmic reticulum] => 8 Ubiquitin [cytoplasm] + KLMA 10106 misf G6 [cytoplasm]

6923. KLMA 10106 mature LDSV Arf1p Sec3p Sec5p Sec6p Sec8p Sec10p Sec15p Exo70p Exo84p Sec4p Chc1p Clc1p
   H2O [cytoplasm] + GTP [cytoplasm] + KLMA 10106 mature[Golgi] [Golgi] => H+ [cytoplasm] + phosphate [cytoplasm] + GDP [cytoplasm] + KLMA_10106_folding [cell envelope]

6924. r_1318_12_complex_formation
   KLMA_10106_folding [cell envelope] => r 1318 12 complex [cytoplasm]

6925. r_1319_12_fwd_complex_formation
   KLMA_10106_folding [cell envelope] => r 1319 12 fwd complex [cytoplasm]

6926. r_1319_12_rvs_complex_formation
   KLMA_10106_folding [cell envelope] => r 1319 12 rvs complex [cytoplasm]

6927. r_1322_4_complex_formation
   KLMA_10106_folding [cell envelope] => r 1322 4 complex [cytoplasm]

6928. r_1327_12_complex_formation
   KLMA_10106_folding [cell envelope] => r 1327 12 complex [cytoplasm]

6929. r_1330_12_complex_formation
   KLMA_10106_folding [cell envelope] => r 1330 12 complex [cytoplasm]

6930. r_1332_7_complex_formation
   KLMA_10106_folding [cell envelope] => r 1332 7 complex [cytoplasm]

6931. r_1340_4_complex_formation
   KLMA_10106_folding [cell envelope] => r 1340 4 complex [cytoplasm]

6932. r_1342_12_complex_formation
   KLMA_10106_folding [cell envelope] => r 1342 12 complex [cytoplasm]

6933. r_1345_7_complex_formation
   KLMA_10106_folding [cell envelope] => r 1345 7 complex [cytoplasm]

6934. r_1354_12_complex_formation
   KLMA_10106_folding [cell envelope] => r 1354 12 complex [cytoplasm]

6935. r_1356_10_complex_formation
   KLMA_10106_folding [cell envelope] => r 1356 10 complex [cytoplasm]

6936. r_1357_13_complex_formation
   KLMA_10106_folding [cell envelope] => r 1357 13 complex [cytoplasm]

6937. r_1359_4_complex_formation
   KLMA_10106_folding [cell envelope] => r 1359 4 complex [cytoplasm]

6938. r_1361_12_complex_formation
   KLMA_10106_folding [cell envelope] => r 1361 12 complex [cytoplasm]

6939. r_1362_7_complex_formation
   KLMA_10106_folding [cell envelope] => r 1362 7 complex [cytoplasm]

6940. r_1363_13_complex_formation
   KLMA_10106_folding [cell envelope] => r 1363 13 complex [cytoplasm]

6941. r_1364_12_complex_formation
   KLMA_10106_folding [cell envelope] => r 1364 12 complex [cytoplasm]

6942. r_1365_12_complex_formation
   KLMA_10106_folding [cell envelope] => r 1365 12 complex [cytoplasm]

6943. r_1367_13_complex_formation
   KLMA_10106_folding [cell envelope] => r 1367 13 complex [cytoplasm]

6944. r_1368_10_complex_formation
   KLMA_10106_folding [cell envelope] => r 1368 10 complex [cytoplasm]

6945. r_1369_12_complex_formation
   KLMA_10106_folding [cell envelope] => r 1369 12 complex [cytoplasm]

6946. r_1370_4_complex_formation
   KLMA_10106_folding [cell envelope] => r 1370 4 complex [cytoplasm]

6947. r_1371_12_complex_formation
   KLMA_10106_folding [cell envelope] => r 1371 12 complex [cytoplasm]

6948. r_1373_12_complex_formation
   KLMA_10106_folding [cell envelope] => r 1373 12 complex [cytoplasm]

6949. r_1374_12_complex_formation
   KLMA_10106_folding [cell envelope] => r 1374 12 complex [cytoplasm]

6950. r_1375_12_complex_formation
   KLMA_10106_folding [cell envelope] => r 1375 12 complex [cytoplasm]

6951. r_1376_12_complex_formation
   KLMA_10106_folding [cell envelope] => r 1376 12 complex [cytoplasm]

6952. r_1377_13_complex_formation
   KLMA_10106_folding [cell envelope] => r 1377 13 complex [cytoplasm]

6953. r_1378_13_complex_formation
   KLMA_10106_folding [cell envelope] => r 1378 13 complex [cytoplasm]

6954. r_1379_12_complex_formation
   KLMA_10106_folding [cell envelope] => r 1379 12 complex [cytoplasm]

6955. r_1401_12_complex_formation
   KLMA_10106_folding [cell envelope] => r 1401 12 complex [cytoplasm]

6956. r_1402_12_complex_formation
   KLMA_10106_folding [cell envelope] => r 1402 12 complex [cytoplasm]

6957. r_1403_12_complex_formation
   KLMA_10106_folding [cell envelope] => r 1403 12 complex [cytoplasm]

6958. r_1559_12_complex_formation
   KLMA_10106_folding [cell envelope] => r 1559 12 complex [cytoplasm]

6959. r_1560_12_complex_formation
   KLMA_10106_folding [cell envelope] => r 1560 12 complex [cytoplasm]

6960. KLMA_10107_Post_translation_PSTA_sec_BIP_NEFS_complex
   14 ATP [cytoplasm] + 14 H2O [cytoplasm] + KLMA 10107 translocate 3 [cytoplasm] => 14 H+ [cytoplasm] + 14 ADP [cytoplasm] + 14 phosphate [cytoplasm] + KLMA_10107 [endoplasmic reticulum]

6961. KLMA_10107_Survaliancecplx formation of misfoled protein_Yos9p_Hrd1p_Hrd3p
   8 Ubiquitin for Transfer [cytoplasm] + KLMA_10107_misf_G5 [endoplasmic reticulum] => 8 Ubiquitin [cytoplasm] + KLMA 10107 misf G6 [cytoplasm]

6962. KLMA 10107 mature LDSV Arf1p Sec3p Sec5p Sec6p Sec8p Sec10p Sec15p Exo70p Exo84p Sec4p Chc1p Clc1p
   H2O [cytoplasm] + GTP [cytoplasm] + KLMA 10107 mature[Golgi] [Golgi] => H+ [cytoplasm] + phosphate [cytoplasm] + GDP [cytoplasm] + KLMA_10107_folding [cell envelope]

6963. r_1318_18_complex_formation
   KLMA_10107_folding [cell envelope] => r 1318 18 complex [cytoplasm]

6964. r_1319_18_fwd_complex_formation
   KLMA_10107_folding [cell envelope] => r 1319 18 fwd complex [cytoplasm]

6965. r_1319_18_rvs_complex_formation
   KLMA_10107_folding [cell envelope] => r 1319 18 rvs complex [cytoplasm]

6966. r_1322_9_complex_formation
   KLMA_10107_folding [cell envelope] => r 1322 9 complex [cytoplasm]

6967. r_1327_18_complex_formation
   KLMA_10107_folding [cell envelope] => r 1327 18 complex [cytoplasm]

6968. r_1330_18_complex_formation
   KLMA_10107_folding [cell envelope] => r 1330 18 complex [cytoplasm]

6969. r_1332_13_complex_formation
   KLMA_10107_folding [cell envelope] => r 1332 13 complex [cytoplasm]

6970. r_1340_9_complex_formation
   KLMA_10107_folding [cell envelope] => r 1340 9 complex [cytoplasm]

6971. r_1342_18_complex_formation
   KLMA_10107_folding [cell envelope] => r 1342 18 complex [cytoplasm]

6972. r_1345_13_complex_formation
   KLMA_10107_folding [cell envelope] => r 1345 13 complex [cytoplasm]

6973. r_1354_18_complex_formation
   KLMA_10107_folding [cell envelope] => r 1354 18 complex [cytoplasm]

6974. r_1356_16_complex_formation
   KLMA_10107_folding [cell envelope] => r 1356 16 complex [cytoplasm]

6975. r_1357_19_complex_formation
   KLMA_10107_folding [cell envelope] => r 1357 19 complex [cytoplasm]

6976. r_1359_9_complex_formation
   KLMA_10107_folding [cell envelope] => r 1359 9 complex [cytoplasm]

6977. r_1361_18_complex_formation
   KLMA_10107_folding [cell envelope] => r 1361 18 complex [cytoplasm]

6978. r_1362_12_complex_formation
   KLMA_10107_folding [cell envelope] => r 1362 12 complex [cytoplasm]

6979. r_1363_19_complex_formation
   KLMA_10107_folding [cell envelope] => r 1363 19 complex [cytoplasm]

6980. r_1364_18_complex_formation
   KLMA_10107_folding [cell envelope] => r 1364 18 complex [cytoplasm]

6981. r_1365_18_complex_formation
   KLMA_10107_folding [cell envelope] => r 1365 18 complex [cytoplasm]

6982. r_1367_19_complex_formation
   KLMA_10107_folding [cell envelope] => r 1367 19 complex [cytoplasm]

6983. r_1368_16_complex_formation
   KLMA_10107_folding [cell envelope] => r 1368 16 complex [cytoplasm]

6984. r_1369_18_complex_formation
   KLMA_10107_folding [cell envelope] => r 1369 18 complex [cytoplasm]

6985. r_1370_9_complex_formation
   KLMA_10107_folding [cell envelope] => r 1370 9 complex [cytoplasm]

6986. r_1371_18_complex_formation
   KLMA_10107_folding [cell envelope] => r 1371 18 complex [cytoplasm]

6987. r_1373_18_complex_formation
   KLMA_10107_folding [cell envelope] => r 1373 18 complex [cytoplasm]

6988. r_1374_18_complex_formation
   KLMA_10107_folding [cell envelope] => r 1374 18 complex [cytoplasm]

6989. r_1375_18_complex_formation
   KLMA_10107_folding [cell envelope] => r 1375 18 complex [cytoplasm]

6990. r_1376_18_complex_formation
   KLMA_10107_folding [cell envelope] => r 1376 18 complex [cytoplasm]

6991. r_1377_19_complex_formation
   KLMA_10107_folding [cell envelope] => r 1377 19 complex [cytoplasm]

6992. r_1378_19_complex_formation
   KLMA_10107_folding [cell envelope] => r 1378 19 complex [cytoplasm]

6993. r_1379_18_complex_formation
   KLMA_10107_folding [cell envelope] => r 1379 18 complex [cytoplasm]

6994. r_1401_18_complex_formation
   KLMA_10107_folding [cell envelope] => r 1401 18 complex [cytoplasm]

6995. r_1402_18_complex_formation
   KLMA_10107_folding [cell envelope] => r 1402 18 complex [cytoplasm]

6996. r_1403_18_complex_formation
   KLMA_10107_folding [cell envelope] => r 1403 18 complex [cytoplasm]

6997. r_1559_18_complex_formation
   KLMA_10107_folding [cell envelope] => r 1559 18 complex [cytoplasm]

6998. r_1560_18_complex_formation
   KLMA_10107_folding [cell envelope] => r 1560 18 complex [cytoplasm]

6999. Importing KLMA_10125 into mm
   KLMA 10125 peptide [cytoplasm] => KLMA_10125_peptide [mitochondrial membrane]

7000. export KLMA_10125 subunit from mm
   KLMA_10125_subunit [mitochondrial membrane] => KLMA 10125 subunit [cytoplasm]

7001. Importing KLMA_10153 into m
   KLMA 10153 peptide [cytoplasm] => KLMA 10153 peptide [mitochondrion]

7002. export KLMA_10153 subunit from m
   KLMA 10153 subunit [mitochondrion] => KLMA 10153 subunit [cytoplasm]

7003. KLMA_10155_Post_translation_PSTA_sec_BIP_NEFS_complex
   23 ATP [cytoplasm] + 23 H2O [cytoplasm] + KLMA 10155 translocate 3 [cytoplasm] => 23 H+ [cytoplasm] + 23 ADP [cytoplasm] + 23 phosphate [cytoplasm] + KLMA_10155 [endoplasmic reticulum]

7004. KLMA_10155_Survaliancecplx formation of misfoled protein_Yos9p_Hrd1p_Hrd3p
   8 Ubiquitin for Transfer [cytoplasm] + KLMA_10155_misf_G5 [endoplasmic reticulum] => 8 Ubiquitin [cytoplasm] + KLMA 10155 misf G6 [cytoplasm]

7005. KLMA 10155 mature LDSV Arf1p Sec3p Sec5p Sec6p Sec8p Sec10p Sec15p Exo70p Exo84p Sec4p Chc1p Clc1p
   H2O [cytoplasm] + GTP [cytoplasm] + KLMA 10155 mature[Golgi] [Golgi] => H+ [cytoplasm] + phosphate [cytoplasm] + GDP [cytoplasm] + KLMA_10155_folding [cell envelope]

7006. r_1384_1_complex_formation
   KLMA_10155_folding [cell envelope] => r 1384 1 complex [cytoplasm]

7007. KLMA_10159_Post_translation_PSTA_sec_BIP_NEFS_complex
   9 ATP [cytoplasm] + 9 H2O [cytoplasm] + KLMA 10159 translocate 3 [cytoplasm] => 9 H+ [cytoplasm] + 9 ADP [cytoplasm] + 9 phosphate [cytoplasm] + KLMA_10159 [endoplasmic reticulum]

7008. KLMA_10159_Survaliancecplx formation of misfoled protein_Yos9p_Hrd1p_Hrd3p
   8 Ubiquitin for Transfer [cytoplasm] + KLMA_10159_misf_G5 [endoplasmic reticulum] => 8 Ubiquitin [cytoplasm] + KLMA 10159 misf G6 [cytoplasm]

7009. KLMA 10159 mature LDSV Arf1p Sec3p Sec5p Sec6p Sec8p Sec10p Sec15p Exo70p Exo84p Sec4p Chc1p Clc1p
   H2O [cytoplasm] + GTP [cytoplasm] + KLMA 10159 mature[Golgi] [Golgi] => H+ [cytoplasm] + phosphate [cytoplasm] + GDP [cytoplasm] + KLMA_10159_folding [cell envelope]

7010. r_0424_1_complex_formation
   KLMA_10159_folding [cell envelope] => r 0424 1 complex [cytoplasm]

7011. Importing KLMA_10163 into mm
   KLMA 10163 peptide [cytoplasm] => KLMA_10163_peptide [mitochondrial membrane]

7012. export KLMA_10163 subunit from mm
   KLMA_10163_subunit [mitochondrial membrane] => KLMA 10163 subunit [cytoplasm]

7013. KLMA_10169 Signal peptidase
   H2O [cytoplasm] + KLMA 10169 translocate 3 [cytoplasm] => KLMA_10169 [endoplasmic reticulum] + KLMA_10169_sp [endoplasmic reticulum]

7014. KLMA_10169_export sp to cytosol
   KLMA_10169_sp [endoplasmic reticulum] => KLMA 10169 sp [cytoplasm]

7015. KLMA_10169_M9_Survaliancecplx formation of misfoled protein_Yos9p_Hrd1p_Hrd3p
   8 Ubiquitin for Transfer [cytoplasm] + KLMA_10169_M9_misf_G5 [endoplasmic reticulum] => 8 Ubiquitin [cytoplasm] + KLMA 10169 M9 misf G6 [cytoplasm]

7016. KLMA 10169 M9 ERAD sec Dsk2p Rad23p Png1p Uba1p complex
   KLMA 10169 M9 misf G6 [cytoplasm] => 2 N-acetyl-alpha-D-glucosamine 1-phosphate [cytoplasm] + 7 D-mannose [endoplasmic reticulum] + KLMA 10169 misfolding [cytoplasm]

7017. KLMA 10169 M8 GNG G4 mature LDSV Arf1p Sec3p Sec5p Sec6p Sec8p Sec10p Sec15p Exo70p Exo84p Sec4p Chc1p Clc1p
   H2O [cytoplasm] + GTP [cytoplasm] + KLMA 10169 M8 GNG G4 mature[Golgi] [Golgi] => H+ [cytoplasm] + phosphate [cytoplasm] + GDP [cytoplasm] + KLMA_10169_folding [cell envelope]

7018. r_1333_1_complex_formation
   KLMA_10169_folding [cell envelope] => r 1333 1 complex [cytoplasm]

7019. r_1399_1_complex_formation
   KLMA_10169_folding [cell envelope] => r 1399 1 complex [cytoplasm]

7020. KLMA_10196_Post_translation_PSTA_sec_BIP_NEFS_complex
   9 ATP [cytoplasm] + 9 H2O [cytoplasm] + KLMA 10196 translocate 3 [cytoplasm] => 9 H+ [cytoplasm] + 9 ADP [cytoplasm] + 9 phosphate [cytoplasm] + KLMA_10196 [endoplasmic reticulum]

7021. KLMA_10196_Survaliancecplx formation of misfoled protein_Yos9p_Hrd1p_Hrd3p
   8 Ubiquitin for Transfer [cytoplasm] + KLMA_10196_misf_G5 [endoplasmic reticulum] => 8 Ubiquitin [cytoplasm] + KLMA 10196 misf G6 [cytoplasm]

7022. KLMA 10196 mature LDSV Arf1p Sec3p Sec5p Sec6p Sec8p Sec10p Sec15p Exo70p Exo84p Sec4p Chc1p Clc1p
   H2O [cytoplasm] + GTP [cytoplasm] + KLMA 10196 mature[Golgi] [Golgi] => H+ [cytoplasm] + phosphate [cytoplasm] + GDP [cytoplasm] + KLMA_10196_folding [cell envelope]

Subsystem: Transport